AGORA2 Cutibacterium acnes HL060PA1: Pyrimidine catabolism
Organism: Cutibacterium acnes HL060PA1
15 reactions and 15 genes.

- 2-Deoxy-5-hydroxymethylcytidine-5-diphosphate + ATP <=> 2-Deoxy-5-hydroxymethylcytidine-5-triphosphate + ADP in the cytosol. ATP:2-deoxy-5-hydroxymethylcytidine-5-diphosphate phosphotransferase, encoded by WP_032508069.1.
- dCMP + H2O + H+ => dUMP + Ammonium in the cytosol. dCMP deaminase irreversible, encoded by HMPREF9582_RS05140.
- dUMP + H2O => Deoxyuridine + phosphate in the cytosol. 5-Nucleotidase (dUMP) (EC 3.1.3.5, 3.1.3.89), encoded by HMPREF9582_RS08770 or HMPREF9582_RS08765 or HMPREF9582_RS08760.
- dCTP + 2 H2O => dUMP + Ammonium + Diphosphate in the cytosol. dCTP aminohydrolase (dUMP-forming), encoded by WP_002514731.1 or HMPREF9582_RS04120.
- dUTP + H2O => dUMP + H+ + Diphosphate in the cytosol. DUTP Diphosphatase (EC 3.6.1.-, 3.6.1.23, 3.6.1.9), encoded by (WP_002513663.1 or HMPREF9582_RS01675) or HMPREF9582_RS10435.
- dCMP + H2O => Deoxycytidine + phosphate in the cytosol. 5-Nucleotidase (dCMP) (EC 3.1.3.5, 3.1.3.89), encoded by HMPREF9582_RS08760 or HMPREF9582_RS08765 or HMPREF9582_RS08770.
- Deoxycytidine + H2O + H+ => Deoxyuridine + Ammonium in the cytosol. Deoxycytidine Deaminase (EC 3.5.4.5), encoded by (WP_002514731.1 or HMPREF9582_RS04120) or HMPREF9582_RS04185.
- CMP + H2O => Cytidine + phosphate in the cytosol. 5-Nucleotidase (CMP) (EC 3.1.3.5, 3.1.3.91), encoded by HMPREF9582_RS08770 or HMPREF9582_RS08765 or HMPREF9582_RS08760.
- Cytidine + H2O + H+ => Ammonium + Uridine in the cytosol. Cytidine Deaminase (EC 3.5.4.5), encoded by (HMPREF9582_RS04120 or WP_002514731.1) or HMPREF9582_RS04185.
- dTMP + H2O => phosphate + Thymidine in the cytosol. 5-Nucleotidase (dTMP) (EC 3.1.3.35, 3.1.3.5, 3.1.3.89), encoded by HMPREF9582_RS08770 or HMPREF9582_RS08760 or HMPREF9582_RS08765.
- phosphate + Thymidine <=> 2-Deoxy-D-ribose 1-phosphate + Thymine in the cytosol. Thymidine Phosphorylase (EC 2.4.2.2, 2.4.2.4), encoded by WP_002521459.1 or HMPREF9582_RS00145.
- H+ + NADH + Thymine => 5,6-dihydrothymine + NAD+ in the cytosol. 5, 6-Dihydrothymine:NAD+ Oxidoreductase (EC 1.3.1.1), encoded by WP_075260095.1.
- H2O + P1,P4-Bis(5-uridyl) tetraphosphate; UppppU <=> 2 H+ + UMP + UTP in the cytosol. P1,P4-Bis(5-nucleosyl)-tetraphosphate nucleotidohydrolase (EC 3.6.1.17), encoded by HMPREF9582_RS00125.
- H2O + UMP => phosphate + Uridine in the cytosol. 5-Nucleotidase (UMP) (EC 3.1.3.5), encoded by HMPREF9582_RS08765 or HMPREF9582_RS08760 or HMPREF9582_RS08770.
- 5,6-dihydrouracil + NAD+ => H+ + NADH + uracil in the cytosol. 5, 6-Dihydrouracil:NAD+ Oxidoreductase (EC 1.3.1.1), encoded by WP_075260095.1.

Genes: WP_032508069.1, HMPREF9582_RS04120, WP_002514731.1, HMPREF9582_RS04185, HMPREF9582_RS05140, WP_002513663.1, HMPREF9582_RS01675, HMPREF9582_RS10435, HMPREF9582_RS08770, HMPREF9582_RS08765, HMPREF9582_RS08760, WP_002521459.1, HMPREF9582_RS00145, HMPREF9582_RS00125, WP_075260095.1